Drug metabolism in Escherichia coli O26 H11 str CVM10224
Subsystem of AGORA2 Escherichia coli O26 H11 str CVM10224, a genome-scale metabolic model of Escherichia coli O26 H11 str CVM10224, version 2.01. It holds 183 reactions and 3 genes.

- 1-hydroxy S-ibuprofen-glucuronide + H2O → 1-hydroxy S-ibuprofen + D-glucuronate + H+ in the cytosol. 1-hydroxy S-ibuprofen beta-glucuronidase, encoded by 1165953.3.2380_56.peg.
- 1-OH-midazolam-glucuronide + H2O → 1-OH-midazolam + D-glucuronate in the cytosol. 1-OH-midazolam-glucuronide beta-glucuronidase, encoded by 1165953.3.2380_56.peg.
- 2-hydroxy-atorvastatin-acyl-glucuronide + H2O → 2-hydroxy-atorvastatin-acid / ortho-hydroxy-atorvastatin acid + D-glucuronate + H+ in the cytosol. 2-hydroxy-atorvastatin-acyl-glucuronide beta-glucuronidase, encoded by 1165953.3.2380_56.peg.
- 2-hydroxy-atorvastatin-lactone-glucuronide + H2O → 2-hydroxy-atorvastatin-lactone / ortho-hydroxy-atorvastatin lactone + D-glucuronate in the cytosol. 2-hydroxy-atorvastatin-lactone-glucuronide beta-glucuronidase, encoded by 1165953.3.2380_56.peg.
- 2-hydroxy S-ibuprofen-glucuronide + H2O → 2-hydroxy-S-ibuprofen + D-glucuronate + H+ in the cytosol. 2-hydroxy-S-ibuprofen beta-glucuronidase, encoded by 1165953.3.2380_56.peg.
- 2-Hydroxy Carbamazepine Glucuronide + H2O → 2-Hydroxycarbamazepine + D-glucuronate in the cytosol. 2-Hydroxy Carbamazepine Glucuronide beta-glucuronidase, encoded by 1165953.3.2380_56.peg.
- 2-Hydroxymetronidazole Glucuronide + H2O → 2-Hydroxymetronidazole + D-glucuronate in the cytosol. 2-Hydroxymetronidazole Glucuronide beta-glucuronidase, encoded by 1165953.3.2380_56.peg.
- 3-hydroxy S-ibuprofen-glucuronide + H2O → 3-hydroxy S-ibuprofen + D-glucuronate + H+ in the cytosol. 3-hydroxy S-ibuprofen beta-glucuronidase, encoded by 1165953.3.2380_56.peg.
- 3-Hydroxy Carbamazepine Glucuronide + H2O → 3-Hydroxycarbamazepine + D-glucuronate in the cytosol. 3-Hydroxy Carbamazepine Glucuronide beta-glucuronidase, encoded by 1165953.3.2380_56.peg.
- 3-Hydroxydesloratadine Glucuronide + H2O → 3-Hydroxydesloratadine + D-glucuronate in the cytosol. 3-Hydroxydesloratadine Glucuronide beta-glucuronidase, encoded by 1165953.3.2380_56.peg.
- 3-Hydroxy N-Desethylamiodarone Glucuronide (3-Hydroxy_MDEA_Glc) (M15) + H2O → 3-Hydroxy N-Desethylamiodarone (3-Hydroxy_MDEA) (M8) + D-glucuronate in the cytosol. 3-Hydroxy N-Desethylamiodarone Glucuronide (3-Hydroxy_MDEA_Glc) (M15) beta-glucuronidase, encoded by 1165953.3.2380_56.peg.
- 3-Hydroxymorphinan O-Glucuronide + H2O → 3-Hydroxymorphinan + D-glucuronate in the cytosol. 3-Hydroxymorphinan O-Glucuronide beta-glucuronidase, encoded by 1165953.3.2380_56.peg.
- 4-Dehydroxytempol 1-O-Glucuronide + H2O → 4-Dehydroxytempol + D-glucuronate + H+ in the cytosol. 4-Dehydroxytempol 1-O-Glucuronide beta-glucuronidase, encoded by 1165953.3.2380_56.peg.
- 4-OH-midazolam-glucuronide + H2O → 4-OH-midazolam + D-glucuronate in the cytosol. 4-OH-midazolam-glucuronide beta-glucuronidase, encoded by 1165953.3.2380_56.peg.
- 4-Hydroxydiclofenac Glucuronide + H2O → 4-Hydroxydiclofenac + D-glucuronate + H+ in the cytosol. 4-Hydroxydiclofenac Glucuronide beta-glucuronidase, encoded by 1165953.3.2380_56.peg.
- 4-Hydroxybenzyl Ketoprofen Glucuronide + H2O → 4-Hydroxybenzyl Ketoprofen + D-glucuronate + H+ in the cytosol. 4-Hydroxybenzyl Ketoprofen Glucuronide beta-glucuronidase, encoded by 1165953.3.2380_56.peg.
- 4-Hydroxy Levamisole Glucuronide + H2O → 4-Hydroxy Levamisole (M1) + D-glucuronate in the cytosol. 4-Hydroxy Levamisole Glucuronide beta-glucuronidase, encoded by 1165953.3.2380_56.peg.
- 4-Hydroxymethamphetamine Glucuronide + H2O → 4-Hydroxymethamphetamine + D-glucuronate + H+ in the cytosol. 4-Hydroxymethamphetamine Glucuronide beta-glucuronidase, encoded by 1165953.3.2380_56.peg.
- 4-Hydroxypropranolol Glucuronide + H2O → 4-Hydroxypropanolol + D-glucuronate in the cytosol. 4-Hydroxypropranolol Glucuronide beta-glucuronidase, encoded by 1165953.3.2380_56.peg.
- 4-Hydroxy Triazolam Glucuronide + H2O → 4-Hydroxytriazolam + D-glucuronate in the cytosol. 4-Hydroxy Triazolam Glucuronide beta-glucuronidase, encoded by 1165953.3.2380_56.peg.
- 4-Hydroxyvoriconazole Glucuronide + H2O → 4-Hydroxyvoriconazole + D-glucuronate + H+ in the cytosol. 4-Hydroxyvoriconazole Glucuronide beta-glucuronidase, encoded by 1165953.3.2380_56.peg.
- 5,6-Dihydro-5-fluorouracil + NADP+ ⇌ 5-Fluorouracil + H+ + NADPH in the cytosol. Dihydrouracil Dehydrogenase (NADP) (5,6-dihydro-fluorouracil), encoded by 1165953.3.3182_36.peg.
- 5-hydroxy-fluvastatin-glucuronide + H2O → 5-hydroxy-fluvastatin + D-glucuronate in the cytosol. 5-hydroxy-fluvastatin-glucuronide beta-glucuronidase, encoded by 1165953.3.2380_56.peg.
- 5-Hydroxy-Sulfapyridine-O-Glucuronide + H2O → 5-Hydroxy-Sulfapyridine + D-glucuronate + H+ in the cytosol. 5-Hydroxy-Sulfapyridine-O-Glucuronide beta-glucuronidase, encoded by 1165953.3.2380_56.peg.
- 6-beta-OH-gliclazide-glucuronide + H2O → 6-beta-OH-gliclazide + D-glucuronate in the cytosol. 6-beta-OH-gliclazide-glucuronide beta-glucuronidase, encoded by 1165953.3.2380_56.peg.
- 6-hydroxy-fluvastatin-glucuronide + H2O → 6-hydroxy-fluvastatin + D-glucuronate in the cytosol. 6-hydroxy-fluvastatin-glucuronide beta-glucuronidase, encoded by 1165953.3.2380_56.peg.
- 7-beta-OH-gliclazide-glucuronide + H2O → 7-beta-OH-gliclazide + D-glucuronate in the cytosol. 7-beta-OH-gliclazide beta-glucuronidase, encoded by 1165953.3.2380_56.peg.
- 7-hydroxy-Efavirenz Glucuronide + H2O → 7-hydroxy-Efavirenz + D-glucuronate + H+ in the cytosol. 7-hydroxy-Efavirenz Glucuronide beta-glucuronidase, encoded by 1165953.3.2380_56.peg.
- 8,14-Dihydroxyefavirenz Glucuronide + H2O → 8,14-Dihydroxyefavirenz + D-glucuronate + H+ in the cytosol. 8 14-Dihydroxyefavirenz Glucuronide beta-glucuronidase, encoded by 1165953.3.2380_56.peg.
- 8-hydroxy-Efavirenz Glucuronide + H2O → 8-hydroxy-Efavirenz + D-glucuronate + H+ in the cytosol. 8-hydroxy-Efavirenz Glucuronide beta-glucuronidase, encoded by 1165953.3.2380_56.peg.
- Acetaminophen glucuronide + H2O → acetaminophen/ paracetamol + D-glucuronate in the cytosol. Acetaminophen glucuronide beta-glucuronidase, encoded by 1165953.3.2380_56.peg.
- Acetaminophen Glucuronide + H2O → acetaminophen/ paracetamol + D-glucuronate in the cytosol. Acetaminophen Glucuronide beta-glucuronidase, encoded by 1165953.3.2380_56.peg.
- Acetyl 4-Aminobenzoylglycine Glucuronide + H2O → Acetyl 4-Aminobenzoylglycine + D-glucuronate in the cytosol. Acetyl 4-Aminobenzoylglycine Glucuronide beta-glucuronidase, encoded by 1165953.3.2380_56.peg.
- O2 [periplasm] + R788 (Fostamatinib) [periplasm] → CO2 [periplasm] + H+ [cytosol] + phosphate [cytosol] + R406 [periplasm]. Glycerone Phosphate Phosphohydrolase (Fostamatinib), periplasmatic, no gene assigned.
- 4-Hydroxyalprazolam Glucuronide + H2O → 4-Hydroxyalprazolam + D-glucuronate in the cytosol. 4-Hydroxyalprazolam Glucuronide beta-glucuronidase, encoded by 1165953.3.2380_56.peg.
- Alpha-Hydroxyalprazolam Glucuronide + H2O → Alpha-Hydroxyalprazolam + D-glucuronate in the cytosol. Alpha-Hydroxyalprazolam Glucuronide beta-glucuronidase, encoded by 1165953.3.2380_56.peg.
- Desmethylalfentanil Glucuronide (AM14 Glucuronide) + H2O → Desmethylalfentanil (AM14) + D-glucuronate + H+ in the cytosol. Desmethylalfentanil Glucuronide (AM14 Glucuronide) beta-glucuronidase, encoded by 1165953.3.2380_56.peg.
- AM1c-glucuronide (cyclosporine) + H2O → AM1c (cyclosporine) + D-glucuronate in the cytosol. AM1c-glucuronide (cyclosporine) beta-glucuronidase, encoded by 1165953.3.2380_56.peg.
- N-(4-Hydroxyphenyl)Propanamide Glucuronide (AM5 Glucuronide) + H2O → N-(4-Hydroxyphenyl)Propanamide (AM5) + D-glucuronate + H+ in the cytosol. N-(4-Hydroxyphenyl)Propanamide Glucuronide (AM5 Glucuronide) beta-glucuronidase, encoded by 1165953.3.2380_56.peg.
- Desmethylnoralfentanil Glucuronide (AM6 Glucuronide) + H2O → Desmethylnoralfentanil (AM6) + D-glucuronate + H+ in the cytosol. Desmethylnoralfentanil Glucuronide (AM6 Glucuronide) beta-glucuronidase, encoded by 1165953.3.2380_56.peg.
- Carboxylamiodarone Glucuronide (M19) + H2O → Carboxylamiodarone (M12) + D-glucuronate + H+ in the cytosol. Carboxylamiodarone Glucuronide (M19) beta-glucuronidase, encoded by 1165953.3.2380_56.peg.
- Amiodarone Glucuronide (M16) + H2O → Amiodarone + D-glucuronate + H+ in the cytosol. Amiodarone Glucuronide (M16) beta-glucuronidase, encoded by 1165953.3.2380_56.peg.
- Amantadine M6 Glucuronide + H2O → Oxidation Product Of M3 M6 + D-glucuronate in the cytosol. Amantadine M6 Glucuronide beta-glucuronidase, encoded by 1165953.3.2380_56.peg.
- 4-Aminobenzoylglycine Glucuronide + H2O → 4-Aminobenzoylglycine + D-glucuronate in the cytosol. 4-Aminobenzoylglycine Glucuronide beta-glucuronidase, encoded by 1165953.3.2380_56.peg.
- atorvastatin-acyl-glucuronide / G2 → atorvastatin-lactone + D-glucuronate in the cytosol. atorvastatin-acyl-glucuronide / G2 beta-glucuronidase, encoded by 1165953.3.2380_56.peg.
- atorvastatin-ether-glucuronide -G1 + 2 H2O → atorvastatin-acid + 2 D-glucuronate in the cytosol. atorvastatin-ether-glucuronide -G1 beta-glucuronidase, encoded by 1165953.3.2380_56.peg.
- atorvastatin-lactone-ether-glucuronide / G3 + H2O → atorvastatin-lactone + D-glucuronate in the cytosol. atorvastatin-lactone-ether-glucuronide / G3 beta-glucuronidase, encoded by 1165953.3.2380_56.peg.
- Bis-(P-Hydroxy-Phenyl)-Pyridyl-2-Methane Glucuronide + H2O → (Bis-(P-Hydroxyphenyl)-Pyridyl-2-Methane + D-glucuronate + H+ in the cytosol. Bis-(P-Hydroxy-Phenyl)-Pyridyl-2-Methane Glucuronide beta-glucuronidase, encoded by 1165953.3.2380_56.peg.
- BILR M10 + H2O → BILR 355 + D-glucuronate + H+ in the cytosol. BILR M10 beta-glucuronidase, encoded by 1165953.3.2380_56.peg.
- BILR M12 + H2O → BILR M7 + D-glucuronate + H+ in the cytosol. BILR M12 beta-glucuronidase, encoded by 1165953.3.2380_56.peg.
- BILR M15 + H2O → BILR M14 + D-glucuronate + H+ in the cytosol. BILR M15 beta-glucuronidase, encoded by 1165953.3.2380_56.peg.
- BILR M16 + H2O → BILR 355 + D-glucuronate + H+ in the cytosol. BILR M16 beta-glucuronidase, encoded by 1165953.3.2380_56.peg.
- Bosentan Glucuronide + H2O → Bosentan + D-glucuronate + H+ in the cytosol. Bosentan Glucuronide beta-glucuronidase, encoded by 1165953.3.2380_56.peg.
- Benzoic Acid Glucuronide + H2O → benzoate + D-glucuronate + H+ in the cytosol. Benzoic Acid Glucuronide beta-glucuronidase, encoded by 1165953.3.2380_56.peg.
- Chloramphenicol [periplasm] + H+ [cytosol] + NADPH [cytosol] ⇌ H2O [cytosol] + NADP+ [cytosol] + Nitrosochloramphenicol [periplasm]. Chloramphenicol Microbiota nitroreduction, periplasmatic, no gene assigned.
- S-carboxy ibuprofen glucuronide + H2O → S-carboxy ibuprofen + D-glucuronate + H+ in the cytosol. S-carboxy ibuprofen beta-glucuronidase, encoded by 1165953.3.2380_56.peg.
- Carbamazepine Glucuronide + H2O → Carbamazepine + D-glucuronate in the cytosol. Carbamazepine Glucuronide beta-glucuronidase, encoded by 1165953.3.2380_56.peg.
- 4 H+ [cytosol] + 0.5 O2 [cytosol] + Ubiquinol-8 [cytosol] → H2O [cytosol] + 4 H+ [periplasm] + Ubiquinone-8 [cytosol]. Cytochrome Cbb3 oxidase (Ubiquinol), periplasmatic, no gene assigned.
- CD6168 Glucuronide + H2O → CD6168 + D-glucuronate + 2 H+ in the cytosol. CD6168 Glucuronide beta-glucuronidase, encoded by 1165953.3.2380_56.peg.
- Chloramphenicol 3-Glucuronide + H2O → Chloramphenicol + D-glucuronate in the cytosol. Chloramphenicol 3-Glucuronide beta-glucuronidase, encoded by 1165953.3.2380_56.peg.
- Carboxycelecoxib Glucuronide + H2O → Carboxycelecoxib + D-glucuronate + H+ in the cytosol. Carboxycelecoxib Glucuronide beta-glucuronidase, encoded by 1165953.3.2380_56.peg.
- Celecoxib Glucuronide + H2O → Celecoxib + D-glucuronate in the cytosol. Celecoxib Glucuronide beta-glucuronidase, encoded by 1165953.3.2380_56.peg.
- Clopidogrel Acyl-Beta-D-Glucuronide + H2O → Clopidogrel Carboxylic Acid + D-glucuronate in the cytosol. Clopidogrel Acyl-Beta-D-Glucuronide beta-glucuronidase, encoded by 1165953.3.2380_56.peg.
- cerivastatin-M1-glucuronide + H2O → cerivastatin-M1 + D-glucuronate in the cytosol. cerivastatin-M1-glucuronide beta-glucuronidase, encoded by 1165953.3.2380_56.peg.
- cerivastatin-M23-glucuronide + H2O → cerivastatin-M23 + D-glucuronate in the cytosol. cerivastatin-M23-glucuronide beta-glucuronidase, encoded by 1165953.3.2380_56.peg.
- Clonazepam [periplasm] + 3 H+ [cytosol] + 3 NADPH [cytosol] ⇌ 7-Aminoclonazepam [periplasm] + 2 H2O [cytosol] + 3 NADP+ [cytosol]. Clonazepam Microbiota nitroreduction, periplasmatic, no gene assigned.
- Deaminated Amiodarone Glucuronide (M14) + H2O → Deaminated Amiodarone (M5) + D-glucuronate in the cytosol. Deaminated Amiodarone Glucuronide (M14) beta-glucuronidase, encoded by 1165953.3.2380_56.peg.
- Diclofenac Acyl Glucuronide + H2O → Diclofenac + D-glucuronate + H+ in the cytosol. Diclofenac Acyl Glucuronide beta-glucuronidase, encoded by 1165953.3.2380_56.peg.
- Di-N-Desethylamiodarone Glucuronide Conjugate (DDEA_Glc) + H2O → Di-N-Desethylamiodarone (DDEA) + D-glucuronate in the cytosol. Di-N-Desethylamiodarone Glucuronide Conjugate (DDEA_Glc) beta-glucuronidase, encoded by 1165953.3.2380_56.peg.
- Desmethylastemozole Glucuronide + H2O → Desmethylastemizole + D-glucuronate in the cytosol. Desmethylastemozole Glucuronide beta-glucuronidase, encoded by 1165953.3.2380_56.peg.
- Digoxin 16-Glucuronide + H2O → Digoxin + D-glucuronate + H+ in the cytosol. Digoxin 16-Glucuronide beta-glucuronidase, encoded by 1165953.3.2380_56.peg.
- Deleobuvir Glucuronide + H2O → Deleobuvir + D-glucuronate + 2 H+ in the cytosol. Deleobuvir Glucuronide beta-glucuronidase, encoded by 1165953.3.2380_56.peg.
- Donepezil Metabolite M11 + H2O → 6-O-Desmethyldonepezil + D-glucuronate in the cytosol. Donepezil Metabolite M11 beta-glucuronidase, encoded by 1165953.3.2380_56.peg.
- Donepezil Metabolite M12 + H2O → 5-O-Desmethyl Donepezil + D-glucuronate in the cytosol. Donepezil Metabolite M12 beta-glucuronidase, encoded by 1165953.3.2380_56.peg.
- Donepezil Metabolite M13 + H2O → Donepezil Metabolite M9 + D-glucuronate in the cytosol. Donepezil Metabolite M13 beta-glucuronidase, encoded by 1165953.3.2380_56.peg.
- Donepezil Metabolite M14 + H2O → Donepezil Metabolite M9 + D-glucuronate in the cytosol. Donepezil Metabolite M14 beta-glucuronidase, encoded by 1165953.3.2380_56.peg.
- Etravarine Dihydroxylated Glucuronide + H2O → Etravarine Dihydroxylated (M4, M5, M6) + D-glucuronate + H+ in the cytosol. Etravarine Dihydroxylated Glucuronide beta-glucuronidase, encoded by 1165953.3.2380_56.peg.
- Dihydroxyvoriconazole Glucuronide + H2O → Dihydroxyvoriconazole + D-glucuronate + H+ in the cytosol. Dihydroxyvoriconazole Glucuronide beta-glucuronidase, encoded by 1165953.3.2380_56.peg.
- Dextrorphan O-Glucuronide + H2O → Dextrorphan + D-glucuronate + H+ in the cytosol. Dextrorphan O-Glucuronide beta-glucuronidase, encoded by 1165953.3.2380_56.peg.
- Efavirenz Glucuronide + H2O → Efavirenz + D-glucuronate + H+ in the cytosol. Efavirenz Glucuronide beta-glucuronidase, encoded by 1165953.3.2380_56.peg.
- Eltrombopag Glucuronide (M2) + H2O → Eltrombopag + D-glucuronate + H+ in the cytosol. Eltrombopag Glucuronide (M2) beta-glucuronidase, encoded by 1165953.3.2380_56.peg.
- Eltrombopag M4 (Glucuronide Conjugate) + H2O → D-glucuronate + H+ + Sb_Y (Intermediate Of M4) in the cytosol. Eltrombopag M4 (Glucuronide Conjugate) beta-glucuronidase, encoded by 1165953.3.2380_56.peg.
- 17beta-estradiol 3-glucosiduronic acid + H2O → Estradiol c + D-glucuronate + H+ in the cytosol. Estradiol-17-glucuronide beta-glucuronidase, encoded by 1165953.3.2380_56.peg.
- 16-Glucuronide-estriol + H2O → Estriol c + D-glucuronate + H+ in the cytosol. Estriol-16-glucuronide beta-glucuronidase, encoded by 1165953.3.2380_56.peg.
- estrone 3-glucosiduronic acid + H2O → Estrone cytosol + D-glucuronate + H+ in the cytosol. Estrone-3-glucuronide beta-glucuronidase, encoded by 1165953.3.2380_56.peg.
- Ezetimibe Glucuronide + H2O → Ezetimibe + D-glucuronate in the cytosol. Ezetimibe Glucuronide beta-glucuronidase, encoded by 1165953.3.2380_56.peg.
- 5-Fluorocytosine + H2O + H+ → 5-Fluorouracil + Ammonium in the cytosol. Cytosine Deaminase (5-Fluorocytosine), encoded by 1165953.3.2617.peg.
- 5-Fluorocytosine + H2O + H+ → 5-Fluorouracil + Ammonium in the periplasm. Cytosine Deaminase (5-Fluorocytosine), periplasmatic, no gene assigned.
- fluvstatin-glucuronide + H2O → fluvastatin + D-glucuronate in the cytosol. fluvstatin-glucuronide beta-glucuronidase, encoded by 1165953.3.2380_56.peg.
- des-isopropyl-dihydro-fluvastatin-tetranor-glucuronide + H2O → des-isopropyl-dihydro-fluvastatin-tetranor + D-glucuronate in the cytosol. des-isopropyl-dihydro-fluvastatin-tetranor-glucuronide beta-glucuronidase, encoded by 1165953.3.2380_56.peg.
- Galantamine Glucuronide + H2O → D-glucuronate + Galantamine in the cytosol. Galantamine Glucuronide beta-glucuronidase, encoded by 1165953.3.2380_56.peg.
- Gemfibrozil 1-O-Beta-Glucuronide + H2O → D-glucuronate + Gemfibrozil + H+ in the cytosol. Gemfibrozil 1-O-Beta-Glucuronide beta-glucuronidase, encoded by 1165953.3.2380_56.peg.
- M3 Glucuronide + H2O → D-glucuronate + Gemfibrozil M3 (Benzoic Acid Metabolite) + H+ in the cytosol. M3 Glucuronide beta-glucuronidase, encoded by 1165953.3.2380_56.peg.
- M2 Glucuronide + H2O → D-glucuronate + Gemfibrozil M2 (Benzyl Alcohol Metabolite) + H+ in the cytosol. M2 Glucuronide beta-glucuronidase, encoded by 1165953.3.2380_56.peg.
- M1 Glucuronide + H2O → D-glucuronate + Gemfibrozil M1 (4-Ring Hydroxylated Metabolite) + H+ in the cytosol. M1 Glucuronide beta-glucuronidase, encoded by 1165953.3.2380_56.peg.
- glucuronide-thiomethyl-acetaminophen conjugate + H2O → D-glucuronate + thiomethyl-conjugate-acetaminophen in the cytosol. glucuronide-thiomethyl-acetaminophen conjugate beta-glucuronidase, encoded by 1165953.3.2380_56.peg.
- ATP [cytosol] + H2O [cytosol] + potassium [periplasm] → ADP [cytosol] + H+ [periplasm] + potassium [cytosol] + phosphate [cytosol]. H+/K+ Gastric/Non-Gastric P-ATPase And ABC ATPase, periplasmatic (EC 3.6.3.10, 3.6.3.12), no gene assigned.
- H2O + Hesperetin 3,7-Diglucuronide → D-glucuronate + Hesperetin 7-O-Glucuronide (Aglycone Of Hesperidin) in the cytosol. Hesperetin 3 7-Diglucuronide beta-glucuronidase, encoded by 1165953.3.2380_56.peg.
- H2O + Hesperetin 7-O-Glucuronide (Aglycone Of Hesperidin) → D-glucuronate + Hesperetin in the cytosol. Hesperetin 7-O-Glucuronide (Aglycone Of Hesperidin) beta-glucuronidase, encoded by 1165953.3.2380_56.peg.
- H2O + Hesperetin 3,7-Diglucuronide → D-glucuronate + Hesperetin 3-O-Glucuronide (Aglycone Of Hesperidin) in the cytosol. Hesperetin 3 7-Diglucuronide beta-glucuronidase, encoded by 1165953.3.2380_56.peg.
- H2O + Hesperetin 3-O-Glucuronide (Aglycone Of Hesperidin) → D-glucuronate + Hesperetin in the cytosol. Hesperetin 3-O-Glucuronide (Aglycone Of Hesperidin) beta-glucuronidase, encoded by 1165953.3.2380_56.peg.
- H2O + Hesperetin 3-O-Glucuronide 7-Sulfate → D-glucuronate + H+ + Hesperetin 7-O-Sulfate in the cytosol. Hesperetin 3-O-Glucuronide 7-Sulfate beta-glucuronidase, encoded by 1165953.3.2380_56.peg.
- H2O + Hesperetin 7-O-Glucuronide 3-Sulfate → D-glucuronate + H+ + Hesperetin 3-O-Sulfate in the cytosol. Hesperetin 7-O-Glucuronide 3-Sulfate beta-glucuronidase, encoded by 1165953.3.2380_56.peg.
- H2O + ibuprofen acyl glucuronide → D-glucuronate + H+ + ibuprofen-S in the cytosol. ibuprofen acyl glucuronide beta-glucuronidase, encoded by 1165953.3.2380_56.peg.
- H2O + Indomethacin Glucuronide → D-glucuronate + H+ + Indomethacin in the cytosol. Indomethacin Glucuronide beta-glucuronidase, encoded by 1165953.3.2380_56.peg.
- H2O + Indanyl Glucuronide M1 → D-glucuronate + H+ + Indinavir in the cytosol. Indanyl Glucuronide M1 beta-glucuronidase, encoded by 1165953.3.2380_56.peg.
- H2O + Isosorbide 5-Mononitrate 2-Beta-D-Glucuronide → D-glucuronate + Isosorbide 5-Mononitrate in the cytosol. Isosorbide 5-Mononitrate 2-Beta-D-Glucuronide beta-glucuronidase, encoded by 1165953.3.2380_56.peg.
- H2O + Ketoprofen Glucuronide → D-glucuronate + H+ + Ketoprofen (2-(3-Benzoylphenyl)Propionic Acid) in the cytosol. Ketoprofen Glucuronide beta-glucuronidase, encoded by 1165953.3.2380_56.peg.
- H2O + Losartan-N1-glucuronide → D-glucuronate + H+ + Losartan in the cytosol. Losartan-N1-glucuronide beta-glucuronidase, encoded by 1165953.3.2380_56.peg.
- H2O + Losartan-M4 (glucuronide derivative) → D-glucuronate + H+ + Losartan-E3174/ losartan-M6 in the cytosol. Losartan-M4 (glucuronide derivative) beta-glucuronidase, encoded by 1165953.3.2380_56.peg.
- H2O + Losartan-N2-glucuronide / Losartan-M7 → D-glucuronate + H+ + Losartan in the cytosol. Losartan-N2-glucuronide / Losartan-M7 beta-glucuronidase, encoded by 1165953.3.2380_56.peg.
- H2O + Midazolam-Glucuronide → D-glucuronate + H+ + Midazolam in the cytosol. Midazolam-glucuronide beta-glucuronidase, encoded by 1165953.3.2380_56.peg.
- H2O + Midazolam Glucuronide → D-glucuronate + Midazolam in the cytosol. Midazolam Glucuronide beta-glucuronidase, encoded by 1165953.3.2380_56.peg.
- H2O + Misonidazole Glucuronide → D-glucuronate + Misonidazole in the cytosol. Misonidazole Glucuronide beta-glucuronidase, encoded by 1165953.3.2380_56.peg.
- H2O + Morphine 3-Glucuronide → D-glucuronate + H+ + Morphine in the cytosol. Morphine 3-Glucuronide beta-glucuronidase, encoded by 1165953.3.2380_56.peg.
- H2O + Morphine 6-Glucuronide → D-glucuronate + H+ + Morphine in the cytosol. Morphine 6-Glucuronide beta-glucuronidase, encoded by 1165953.3.2380_56.peg.
- H2O + Metronidazole Beta-D-Glucuronide → D-glucuronate + Metronidazole in the cytosol. Metronidazole Beta-D-Glucuronide beta-glucuronidase, encoded by 1165953.3.2380_56.peg.
- H2O + Nisoldipine (M5) Glucuronide → D-glucuronate + H+ + Nisoldipine (M5) in the cytosol. Nisoldipine (M5) Glucuronide beta-glucuronidase, encoded by 1165953.3.2380_56.peg.
- H2O + H+ + Norverapamil Glucuronide → D-glucuronate + Norverapamil in the cytosol. Norverapamil Glucuronide beta-glucuronidase, encoded by 1165953.3.2380_56.peg.
- Norverapamil [cytosol] → Norverapamil [periplasm]. beta-glucuronidase reaction product export Norverapamil, periplasmatic, no gene assigned.
- 3 H+ [periplasm] + 3 NADPH [cytosol] + Nitrazepam, Benzalin, Neozepam [periplasm] ⇌ 7-Amino Nitrozepam [periplasm] + 2 H2O [periplasm] + 3 NADP+ [cytosol]. Nitrazepam Microbiota nitroreduction, periplasmatic, no gene assigned.
- N-Hydroxylated Phenacetin Glucuronide + H2O → N-Hydroxylated Phenacetin + D-glucuronate in the cytosol. N-Hydroxylated Phenacetin Glucuronide beta-glucuronidase, encoded by 1165953.3.2380_56.peg.
- H2O + O-Desmethylepigalantamine Glucuronide → D-glucuronate + O-Desmethylepigalantamine in the cytosol. O-Desmethylepigalantamine Glucuronide beta-glucuronidase, encoded by 1165953.3.2380_56.peg.
- H2O + O-Desmethylgalantamine Glucuronide → D-glucuronate + O-Desmethylgalantamine in the cytosol. O-Desmethylgalantamine Glucuronide beta-glucuronidase, encoded by 1165953.3.2380_56.peg.
- H2O + Etravarine Monohydroxylated Glucuronide (M7) → D-glucuronate + H+ + Etravarine Monohydroxylated (M1, M2, M3) in the cytosol. Etravarine Monohydroxylated Glucuronide (M7) beta-glucuronidase, encoded by 1165953.3.2380_56.peg.
- H2O + Phenobarbital O-Glucuronide → D-glucuronate + P-Hydroxyphenobarbital in the cytosol. Phenobarbital O-Glucuronide beta-glucuronidase, encoded by 1165953.3.2380_56.peg.
- H2O + 3-(3-Hydroxyphenyl)Propionate Glucuronide → D-glucuronate + p-hydroxyphenylpropionic acid in the cytosol. 3-(3-Hydroxyphenyl)Propionate Glucuronide beta-glucuronidase, encoded by 1165953.3.2380_56.peg.
- H2O + Phenacetin Glucuronide → N-Hydroxylated Phenacetin + D-glucuronate in the cytosol. Phenacetin Glucuronide beta-glucuronidase, encoded by 1165953.3.2380_56.peg.
- H2O + Probenecid Acyl Beta-D-Glucuronide → D-glucuronate + H+ + Probenecid in the cytosol. Probenecid Acyl Beta-D-Glucuronide beta-glucuronidase, encoded by 1165953.3.2380_56.peg.
- H2O + Prontosil Glucuronide → D-glucuronate + Prontosil in the cytosol. Prontosil Glucuronide beta-glucuronidase, encoded by 1165953.3.2380_56.peg.
- H2O + Propranolol Glucuronide → D-glucuronate + Propranolol in the cytosol. Propranolol Glucuronide beta-glucuronidase, encoded by 1165953.3.2380_56.peg.
- H2O + Paroxetine Mii Glucuronide → D-glucuronate + H+ + Paroxetine Mii in the cytosol. Paroxetine Mii Glucuronide beta-glucuronidase, encoded by 1165953.3.2380_56.peg.
- H2O + Paroxetine Mi Glucuronide → D-glucuronate + H+ + Paroxetine Mi in the cytosol. Paroxetine Mi Glucuronide beta-glucuronidase, encoded by 1165953.3.2380_56.peg.
- 2 H2O + pitavastatin-glucuronide → 2 D-glucuronate + 2 H+ + pitavastatin in the cytosol. pitavastatin-glucuronide beta-glucuronidase, encoded by 1165953.3.2380_56.peg.
- H2O + pravastatin glucuronide → D-glucuronate + pravastatin in the cytosol. pravastatin glucuronide beta-glucuronidase, encoded by 1165953.3.2380_56.peg.
- H2O + Lactam N-Glucuronide Of R406 → D-glucuronate + H+ + R406 in the cytosol. Lactam N-Glucuronide Of R406 beta-glucuronidase, encoded by 1165953.3.2380_56.peg.
- H2O + Glucuronide R529 → D-glucuronate + H+ + R529 in the cytosol. Glucuronide R529 beta-glucuronidase, encoded by 1165953.3.2380_56.peg.
- H2O + regorafenib-N-ß-glucuronide → D-glucuronate + H+ + Regorafenib in the cytosol. Regorafenib-glucuronide beta-glucuronidase, encoded by 1165953.3.2380_56.peg.
- H2O + Repaglinide Acyl-Beta-D-Glucuronide → D-glucuronate + H+ + Repaglinide in the cytosol. Repaglinide Acyl-Beta-D-Glucuronide beta-glucuronidase, encoded by 1165953.3.2380_56.peg.
- H2O + SKF 104557 Carbamyl Glucuronide → CO2 + D-glucuronate + H+ + SKF 104557 (N-Despropyl Ropinirole) in the cytosol. SKF 104557 Carbamyl Glucuronide beta-glucuronidase, encoded by 1165953.3.2380_56.peg.
- H2O + SKF 96990 Glucuronide → D-glucuronate + SKF 96990 in the cytosol. SKF 96990 Glucuronide beta-glucuronidase, encoded by 1165953.3.2380_56.peg.
- H2O + SKF 89124 Glucuronide → D-glucuronate + Hydroxy Ropinirole in the cytosol. SKF 89124 Glucuronide beta-glucuronidase, encoded by 1165953.3.2380_56.peg.
- 2 H2O + rosuvastatin-glucuronide → 2 D-glucuronate + 2 H+ + rosuvastatin in the cytosol. rosuvastatin-glucuronide beta-glucuronidase, encoded by 1165953.3.2380_56.peg.
- R-6-Hydroxywarfarin Glucuronate + H2O → R-6-Hydroxywarfarin + D-glucuronate + 2 H+ in the cytosol. R-6-Hydroxywarfarin Glucuronate beta-glucuronidase, encoded by 1165953.3.2380_56.peg.
- R-7-Hydroxy Warfarin Glucuronate + H2O → R-7-Hydroxywarfarin + D-glucuronate + 2 H+ in the cytosol. R-7-Hydroxy Warfarin Glucuronate beta-glucuronidase, encoded by 1165953.3.2380_56.peg.
- R-8-Hydroxywarfarin Glucuronate + H2O → R-8-Hydroxywarfarin + D-glucuronate + 2 H+ in the cytosol. R-8-Hydroxywarfarin Glucuronate beta-glucuronidase, encoded by 1165953.3.2380_56.peg.
- H2O + SCH 488128 → Ezetimibe + D-glucuronate in the cytosol. SCH 488128 beta-glucuronidase, encoded by 1165953.3.2380_56.peg.
- H2O + SCH 57871 Glucuronide → D-glucuronate + SCH 57871 in the cytosol. SCH 57871 Glucuronide beta-glucuronidase, encoded by 1165953.3.2380_56.peg.
- 2-Demethylmenaquinol 8 [cytosol] + selenate [periplasm] → 2-Demethylmenaquinone 8 [cytosol] + H2O [periplasm] + selenite [periplasm]. Selenate reductase (2-demethylmenaquinone), periplasmatic, no gene assigned.
- Menaquinol 8 [cytosol] + selenate [periplasm] → H2O [periplasm] + Menaquinone 8 [cytosol] + selenite [periplasm]. Selenate reductase (Menaquinol), periplasmatic, no gene assigned.
- H2O + Nw 1689 Acyl Glucuronide → D-glucuronate + H+ + Nw 1689 (N-Dealkylated Safinamide) in the cytosol. Nw 1689 Acyl Glucuronide beta-glucuronidase, encoded by 1165953.3.2380_56.peg.
- H2O + Sulfathiazole Glucuronide → D-glucuronate + Sulfathiazole in the cytosol. Sulfathiazole Glucuronide beta-glucuronidase, encoded by 1165953.3.2380_56.peg.
- H2O + simvastatin-acyl-glucuronide → D-glucuronate + H+ + simvastatin dihydroxy acid form in the cytosol. simvastatin-acyl-glucuronide beta-glucuronidase, encoded by 1165953.3.2380_56.peg.
- H2O + 2-Sulfamoylacetylphenol Glucuronide → D-glucuronate + H+ + 2-Sulfamoylacetylphenol in the cytosol. 2-Sulfamoylacetylphenol Glucuronide beta-glucuronidase, encoded by 1165953.3.2380_56.peg.
- H2O + SN38 glucuronide → D-glucuronate + H+ + SN-38 in the cytosol. SN38 glucuronide beta-glucuronidase, encoded by 1165953.3.2380_56.peg.
- H2O + Sulfinpyrazone Glucuronide → D-glucuronate + Sulfinpyrazone in the cytosol. Sulfinpyrazone Glucuronide beta-glucuronidase, encoded by 1165953.3.2380_56.peg.
- H2O + Sulfinpyrazone Sulfone Glucuronide → D-glucuronate + Sulfinpyrazone Sulfone in the cytosol. Sulfinpyrazone Sulfone Glucuronide beta-glucuronidase, encoded by 1165953.3.2380_56.peg.
- H2O + Sitagliptin M3 (Ether Glucuronide Conjugate Of A Hydroxylated Derivative) → D-glucuronate + Sitagliptin in the cytosol. Sitagliptin M3 (Ether Glucuronide Conjugate Of A Hydroxylated Derivative) beta-glucuronidase, encoded by 1165953.3.2380_56.peg.
- H2O + H+ + Sitagliptin M4 (N-Carbomyl Glucuronide Conjugate) → CO2 + D-glucuronate + Sitagliptin in the cytosol. Sitagliptin M4 (N-Carbomyl Glucuronide Conjugate) beta-glucuronidase, encoded by 1165953.3.2380_56.peg.
- S-4-Hydroxywarfarin Glucuronate + H2O → S-4-Hydroxywarfarin + D-glucuronate + 2 H+ in the cytosol. S-4-Hydroxywarfarin Glucuronate beta-glucuronidase, encoded by 1165953.3.2380_56.peg.
- S-6-Hydroxywarfarin Glucuronate + H2O → S-6-Hydroxywarfarin + D-glucuronate + 2 H+ in the cytosol. S-6-Hydroxywarfarin Glucuronate beta-glucuronidase, encoded by 1165953.3.2380_56.peg.
- H2O + N-(2-Methyl-3-Chlorophenyl)-Anthranilic Acid → D-glucuronate + H+ + Tolfenamic Acid in the cytosol. N-(2-Methyl-3-Chlorophenyl)-Anthranilic Acid beta-glucuronidase, encoded by 1165953.3.2380_56.peg.
- H2O + Troglitazone Glucuronide → D-glucuronate + Troglitazone in the cytosol. Troglitazone Glucuronide beta-glucuronidase, encoded by 1165953.3.2380_56.peg.
- 2 H+ [periplasm] + NADH [cytosol] + NADP+ [cytosol] → 2 H+ [cytosol] + NAD+ [cytosol] + NADPH [cytosol]. NAD(P) transhydrogenase, periplasmatic (EC 1.6.1.1), no gene assigned.
- H2O + N-(2-Hydroxymethyl-3-Chlorophenyl)-Anthranilic Acid → D-glucuronate + H+ + Tolfenamic Acid 2 in the cytosol. N-(2-Hydroxymethyl-3-Chlorophenyl)-Anthranilic Acid beta-glucuronidase, encoded by 1165953.3.2380_56.peg.
- H2O + N-(2-Hydroxymethyl-3-Chloro-4-Hydroxyphenyl)-Anthranilic Acid → D-glucuronate + H+ + Tolfenamic Acid 2A in the cytosol. N-(2-Hydroxymethyl-3-Chloro-4-Hydroxyphenyl)-Anthranilic Acid beta-glucuronidase, encoded by 1165953.3.2380_56.peg.
- H2O + N-(2-Formyl-3-Chlorophenyl) Anthranilic Acid → D-glucuronate + H+ + Tolfenamic Acid 3 in the cytosol. N-(2-Formyl-3-Chlorophenyl) Anthranilic Acid beta-glucuronidase, encoded by 1165953.3.2380_56.peg.
- H2O + Tolfenamic Acid M4A → D-glucuronate + H+ + Tolfenamic Acid 1A in the cytosol. Tolfenamic Acid M4A beta-glucuronidase, encoded by 1165953.3.2380_56.peg.
- H2O + N-(2-Methyl-3- Chloro-4-Hydroxyphenyl)-Anthranilic Acid → D-glucuronate + H+ + Tolfenamic Acid 1A in the cytosol. N-(2-Methyl-3- Chloro-4-Hydroxyphenyl)-Anthranilic Acid beta-glucuronidase, encoded by 1165953.3.2380_56.peg.
- H2O + Tolfenamic Acid M5A → D-glucuronate + Tolfenamic Acid 1B in the cytosol. Tolfenamic Acid M5A beta-glucuronidase, encoded by 1165953.3.2380_56.peg.
- H2O + Tolfenamic Acid M5B → D-glucuronate + N-(2-Methyl-3-Chloro-5-Hydroxyphenyl)-Anthranilic Acid in the cytosol. Tolfenamic Acid M5B beta-glucuronidase, encoded by 1165953.3.2380_56.peg.
- H2O + N-(2-Methyl-3-Chloro-5-Hydroxyphenyl)-Anthranilic Acid → D-glucuronate + H+ + Tolfenamic Acid 1B in the cytosol. N-(2-Methyl-3-Chloro-5-Hydroxyphenyl)-Anthranilic Acid beta-glucuronidase, encoded by 1165953.3.2380_56.peg.
- H2O + N-(2-Carboxy-3-Chlorophenyl)-Anthranilic Acid → D-glucuronate + H+ + Tolfenamic Acid 4 in the cytosol. N-(2-Carboxy-3-Chlorophenyl)-Anthranilic Acid beta-glucuronidase, encoded by 1165953.3.2380_56.peg.
- H2O + N-(2-Methyl-3-Chloro-4-Metoxyphenyl)-Anthranilic Acid → D-glucuronate + H+ + Tolfenamic Acid 1X in the cytosol. N-(2-Methyl-3-Chloro-4-Metoxyphenyl)-Anthranilic Acid beta-glucuronidase, encoded by 1165953.3.2380_56.peg.
- H2O + Telmisartan Glucuronide → D-glucuronate + H+ + Telmisartan in the cytosol. Telmisartan Glucuronide beta-glucuronidase, encoded by 1165953.3.2380_56.peg.
- H2O + Tolcapone N-Acetyl Amino Glucuronide → D-glucuronate + Tolcapone N-Acetyl Amino Metabolite in the cytosol. Tolcapone N-Acetyl Amino Glucuronide beta-glucuronidase, encoded by 1165953.3.2380_56.peg.
- H2O + Tolcapone Amine Glucuronide → D-glucuronate + Tolcapone Amine Derivative in the cytosol. Tolcapone Amine Glucuronide beta-glucuronidase, encoded by 1165953.3.2380_56.peg.
- H2O + Tolcapone 3-Beta-D-Glucuronide → D-glucuronate + Tolcapone in the cytosol. Tolcapone 3-Beta-D-Glucuronide beta-glucuronidase, encoded by 1165953.3.2380_56.peg.
- H2O + Tempol 1-O-Glucuronide And 4-O-Glucoside → D-glucuronate + H+ + Tempol 4-O-Glucoside in the cytosol. Tempol 1-O-Glucuronide And 4-O-Glucoside beta-glucuronidase, encoded by 1165953.3.2380_56.peg.
- H2O + Tempol 4-O-Glucuronide → D-glucuronate + H+ + Tempol Hydroxylamine in the cytosol. Tempol 4-O-Glucuronide beta-glucuronidase, encoded by 1165953.3.2380_56.peg.
- H2O + thiomethyl-sulphoxide-acetaminophen-glucuronide → D-glucuronate + thiomethyl-sulphoxide-conjugate-acetaminophen in the cytosol. thiomethyl-sulphoxide-acetaminophen-glucuronide beta-glucuronidase, encoded by 1165953.3.2380_56.peg.
- 2 S-Adenosyl-L-homocysteine + Eltrombopag M3 (Glucuronide Conjugate) + 4 H+ + 2 NADH → 2 S-Adenosyl-L-methionine + D-glucuronate + 2 NAD+ + Sb-611855 (Intermediate Of M3) in the cytosol. Eltrombopag M3 (Glucuronide Conjugate) beta-glucuronidase, encoded by 1165953.3.2380_56.peg.
- S-Adenosyl-L-methionine + glucuronide-conjugate of 3-methoxy-acetaminophen + H2O → 3-methoxy-acetaminophen + S-Adenosyl-L-homocysteine + D-glucuronate + H+ in the cytosol. glucuronide-conjugate of 3-methoxy-acetaminophen beta-glucuronidase, encoded by 1165953.3.2380_56.peg.

Genes: 1165953.3.2380_56.peg, 1165953.3.3182_36.peg, 1165953.3.2617.peg